A KEGG organism pathway
Organism: Yersinia pestis KIM10+ (biovar Mediaevalis) (Prokaryotes > Bacteria > Enterobacteria > Yersinia)
Genes are placed on KEGG's reference pathway by orthology. The organism may not use every step.

## Reactions
5-Fluoromuconolactone => 2-Maleylacetate. 5-Fluoromuconolactone + H2O <=> 2-Maleylacetate + Hydrofluoric acid (R08120, EC 3.1.1.45). Catalysed by carboxymethylenebutenolidase: y0443.
4-Fluoromuconolactone => 2-Maleylacetate. 4-Fluoromuconolactone + H2O <=> 2-Maleylacetate + Hydrofluoric acid (R08121, EC 3.1.1.45). Catalysed by carboxymethylenebutenolidase: y0443.

This pathway is Fluorobenzoate degradation - Yersinia pestis KIM10+ (biovar Mediaevalis).
KEGG pathway ypk00364
Class: Metabolism > Xenobiotics biodegradation and metabolism
